Pathway: Metabolic pathways - Shewanella baltica OS185 (part 2 of 8)
KEGG pathway sbm01100
Organism: Shewanella baltica OS185 (Prokaryotes > Bacteria > other Gammaproteobacteria > Shewanella)
The steps and any description are KEGG's general ones. This genome's genes are matched to them by orthology.

[Pentose phosphate pathway (Pentose phosphate cycle) (module M00004, complete in this genome)]
6. D-Ribose 5-phosphate + D-Xylulose 5-phosphate <=> Sedoheptulose 7-phosphate + D-Glyceraldehyde 3-phosphate. Sedoheptulose 7-phosphate + D-Glyceraldehyde 3-phosphate <=> D-Ribose 5-phosphate + D-Xylulose 5-phosphate (R01641, EC 2.2.1.1). Catalysed by transketolase: Shew185_3540.
7. Sedoheptulose 7-phosphate + D-Glyceraldehyde 3-phosphate <=> D-Erythrose 4-phosphate + D-Fructose 6-phosphate (R08575, EC 2.2.1.2). Catalysed by transaldolase: Shew185_1111.
8. D-Erythrose 4-phosphate + D-Xylulose 5-phosphate <=> D-Fructose 6-phosphate + D-Glyceraldehyde 3-phosphate. D-Fructose 6-phosphate + D-Glyceraldehyde 3-phosphate <=> D-Erythrose 4-phosphate + D-Xylulose 5-phosphate (R01067, EC 2.2.1.1). Catalysed by transketolase: Shew185_3540.
9. D-Fructose 6-phosphate <=> alpha-D-Glucose 6-phosphate. alpha-D-Glucose 6-phosphate <=> D-Fructose 6-phosphate (R13199, EC 5.3.1.9). Catalysed by glucose-6-phosphate isomerase: Shew185_1110.
10. alpha-D-Glucose 6-phosphate <=> beta-D-Glucose 6-phosphate (R02739, EC 5.1.3.15, 5.3.1.9). Catalysed by glucose-6-phosphate 1-epimerase: Shew185_1722; glucose-6-phosphate isomerase: Shew185_1110.

[Valine/isoleucine biosynthesis, pyruvate => valine / 2-oxobutanoate => isoleucine (module M00019, complete in this genome)]
1. Pyruvate <=> (S)-2-Acetolactate. (S)-2-Acetolactate + CO2 <=> 2 Pyruvate (R00226, EC 2.2.1.6). Catalysed by acetolactate synthase I/II/III large subunit: Shew185_2374, Shew185_4009; acetolactate synthase I/III small subunit: Shew185_2375; acetolactate synthase II small subunit: Shew185_4008.
2. (S)-2-Acetolactate <=> 3-Hydroxy-3-methyl-2-oxobutanoic acid (R05071, EC 1.1.1.86). Catalysed by ketol-acid reductoisomerase: Shew185_4010.
3. 3-Hydroxy-3-methyl-2-oxobutanoic acid => (R)-2,3-Dihydroxy-3-methylbutanoate. (R)-2,3-Dihydroxy-3-methylbutanoate + NADP+ <=> 3-Hydroxy-3-methyl-2-oxobutanoic acid + NADPH + H+ (R04440, EC 1.1.1.86). Catalysed by ketol-acid reductoisomerase: Shew185_4010.
  Alternative to steps 2-3: (S)-2-Acetolactate => (R)-2,3-Dihydroxy-3-methylbutanoate. (R)-2,3-Dihydroxy-3-methylbutanoate + NADP+ <=> (S)-2-Acetolactate + NADPH + H+ (R04439, EC 1.1.1.86). Catalysed by ketol-acid reductoisomerase: Shew185_4010.
4. (R)-2,3-Dihydroxy-3-methylbutanoate <=> 3-Methyl-2-oxobutanoic acid. (R)-2,3-Dihydroxy-3-methylbutanoate <=> 3-Methyl-2-oxobutanoic acid + H2O (R04441, EC 4.2.1.9). Catalysed by dihydroxy-acid dehydratase: Shew185_4007.
5. 3-Methyl-2-oxobutanoic acid <=> L-Valine. L-Valine + 2-Oxoglutarate <=> 3-Methyl-2-oxobutanoic acid + L-Glutamate (R01214, EC 2.6.1.42). Catalysed by branched-chain amino acid aminotransferase: Shew185_4027.
6. New starting compound: 2-Oxobutanoate <=> (S)-2-Aceto-2-hydroxybutanoate. Pyruvate + 2-Oxobutanoate <=> (S)-2-Aceto-2-hydroxybutanoate + CO2 (R08648, EC 2.2.1.6). Catalysed by acetolactate synthase I/II/III large subunit: Shew185_2374, Shew185_4009; acetolactate synthase I/III small subunit: Shew185_2375; acetolactate synthase II small subunit: Shew185_4008.
7. (S)-2-Aceto-2-hydroxybutanoate <=> (R)-3-Hydroxy-3-methyl-2-oxopentanoate (R05069, EC 1.1.1.86). Catalysed by ketol-acid reductoisomerase: Shew185_4010.
8. (R)-3-Hydroxy-3-methyl-2-oxopentanoate => (R)-2,3-Dihydroxy-3-methylpentanoate. (R)-2,3-Dihydroxy-3-methylpentanoate + NADP+ <=> (R)-3-Hydroxy-3-methyl-2-oxopentanoate + NADPH + H+ (R05068, EC 1.1.1.86). Catalysed by ketol-acid reductoisomerase: Shew185_4010.
9. (R)-2,3-Dihydroxy-3-methylpentanoate <=> (S)-3-Methyl-2-oxopentanoic acid. (R)-2,3-Dihydroxy-3-methylpentanoate <=> (S)-3-Methyl-2-oxopentanoic acid + H2O (R05070, EC 4.2.1.9). Catalysed by dihydroxy-acid dehydratase: Shew185_4007.
10. (S)-3-Methyl-2-oxopentanoic acid <=> L-Isoleucine. L-Isoleucine + 2-Oxoglutarate <=> (S)-3-Methyl-2-oxopentanoic acid + L-Glutamate (R02199, EC 2.6.1.42). Catalysed by branched-chain amino acid aminotransferase: Shew185_4027.

[Heme biosynthesis, plants and bacteria, glutamate => heme (module M00121, complete in this genome)]
1. L-Glutamate <=> L-Glutamyl-tRNA(Glu). tRNA(Glu) + L-Glutamate + ATP <=> L-Glutamyl-tRNA(Glu) + Diphosphate + AMP (R05578, EC 6.1.1.17). Catalysed by glutamyl-tRNA synthetase: Shew185_2822.
2. L-Glutamyl-tRNA(Glu) <=> (S)-4-Amino-5-oxopentanoate. L-Glutamyl-tRNA(Glu) + NADPH + H+ <=> (S)-4-Amino-5-oxopentanoate + tRNA(Glu) + NADP+ (R04109, EC 1.2.1.70). Catalysed by glutamyl-tRNA reductase: Shew185_3615.
3. (S)-4-Amino-5-oxopentanoate <=> 5-Aminolevulinate. 5-Aminolevulinate <=> (S)-4-Amino-5-oxopentanoate (R02272, EC 5.4.3.8). Catalysed by glutamate-1-semialdehyde 2,1-aminomutase: Shew185_1204.
4. 5-Aminolevulinate <=> Porphobilinogen. 2 5-Aminolevulinate <=> Porphobilinogen + 2 H2O (R00036, EC 4.2.1.24). Catalysed by porphobilinogen synthase: Shew185_0410, Shew185_1885.
5. Porphobilinogen <=> Hydroxymethylbilane. 4 Porphobilinogen + H2O <=> Hydroxymethylbilane + 4 Ammonia (R00084, EC 2.5.1.61). Catalysed by hydroxymethylbilane synthase: Shew185_3978.
6. Hydroxymethylbilane <=> Uroporphyrinogen III. Hydroxymethylbilane <=> Uroporphyrinogen III + H2O (R03165, EC 4.2.1.75). Catalysed by uroporphyrinogen-III synthase: Shew185_3979.
7. Uroporphyrinogen III <=> Coproporphyrinogen III. Uroporphyrinogen III <=> Coproporphyrinogen III + 4 CO2 (R03197, EC 4.1.1.37). Catalysed by uroporphyrinogen decarboxylase: Shew185_3920.
8. Coproporphyrinogen III <=> Protoporphyrinogen IX. Coproporphyrinogen III + Oxygen <=> Protoporphyrinogen IX + 2 CO2 + 2 H2O (R03220, EC 1.3.3.3). Catalysed by coproporphyrinogen III oxidase: Shew185_0033. Alternatively: Coproporphyrinogen III + 2 S-Adenosyl-L-methionine <=> Protoporphyrinogen IX + 2 CO2 + 2 L-Methionine + 2 5'-Deoxyadenosine (R06895, EC 1.3.98.3). Catalysed by oxygen-independent coproporphyrinogen III oxidase: Shew185_4351.
9. Protoporphyrinogen IX <=> Protoporphyrin. Protoporphyrinogen IX + 3 Quinone <=> Protoporphyrin + 3 Hydroquinone (R09489, EC 1.3.5.3). Catalysed by menaquinone-dependent protoporphyrinogen oxidase: Shew185_0020, Shew185_0022, Shew185_0939.
10. Protoporphyrin <=> Heme. Protoporphyrin + Fe2+ <=> Heme + 2 H+ (R00310, EC 4.98.1.1). Catalysed by protoporphyrin/coproporphyrin ferrochelatase: Shew185_2583, Shew185_3036.

[Histidine biosynthesis, PRPP => histidine (module M00026, complete in this genome)]
1. 5-Phospho-alpha-D-ribose 1-diphosphate <=> 1-(5-Phospho-D-ribosyl)-ATP. 1-(5-Phospho-D-ribosyl)-ATP + Diphosphate <=> ATP + 5-Phospho-alpha-D-ribose 1-diphosphate (R01071, EC 2.4.2.17). Catalysed by ATP phosphoribosyltransferase: Shew185_2418.
2. 1-(5-Phospho-D-ribosyl)-ATP <=> Phosphoribosyl-AMP. 1-(5-Phospho-D-ribosyl)-ATP + H2O <=> Phosphoribosyl-AMP + Diphosphate (R04035, EC 3.6.1.31). Catalysed by phosphoribosyl-AMP cyclohydrolase / phosphoribosyl-ATP pyrophosphohydrolase: Shew185_2425.
3. Phosphoribosyl-AMP <=> 5-(5-Phospho-D-ribosylaminoformimino)-1-(5-phosphoribosyl)-imidazole-4-carboxamide. Phosphoribosyl-AMP + H2O <=> 5-(5-Phospho-D-ribosylaminoformimino)-1-(5-phosphoribosyl)-imidazole-4-carboxamide (R04037, EC 3.5.4.19). Catalysed by phosphoribosyl-AMP cyclohydrolase / phosphoribosyl-ATP pyrophosphohydrolase: Shew185_2425.
4. 5-(5-Phospho-D-ribosylaminoformimino)-1-(5-phosphoribosyl)-imidazole-4-carboxamide <=> N-(5'-Phospho-D-1'-ribulosylformimino)-5-amino-1-(5''-phospho-D-ribosyl)-4-imidazolecarboxamide (R04640, EC 5.3.1.16). Catalysed by phosphoribosylformimino-5-aminoimidazole carboxamide ribotide isomerase: Shew185_2423.
5. N-(5'-Phospho-D-1'-ribulosylformimino)-5-amino-1-(5''-phospho-D-ribosyl)-4-imidazolecarboxamide <=> D-erythro-1-(Imidazol-4-yl)glycerol 3-phosphate. N-(5'-Phospho-D-1'-ribulosylformimino)-5-amino-1-(5''-phospho-D-ribosyl)-4-imidazolecarboxamide + L-Glutamine <=> D-erythro-1-(Imidazol-4-yl)glycerol 3-phosphate + 1-(5'-Phosphoribosyl)-5-amino-4-imidazolecarboxamide + L-Glutamate (R04558, EC 4.3.2.10). Catalysed by imidazole glycerol-phosphate synthase subunit HisF: Shew185_2424; imidazole glycerol-phosphate synthase subunit HisH: Shew185_2422.
6. D-erythro-1-(Imidazol-4-yl)glycerol 3-phosphate <=> 3-(Imidazol-4-yl)-2-oxopropyl phosphate. D-erythro-1-(Imidazol-4-yl)glycerol 3-phosphate <=> 3-(Imidazol-4-yl)-2-oxopropyl phosphate + H2O (R03457, EC 4.2.1.19). Catalysed by imidazoleglycerol-phosphate dehydratase / histidinol-phosphatase: Shew185_2421.
7. 3-(Imidazol-4-yl)-2-oxopropyl phosphate <=> L-Histidinol phosphate. L-Histidinol phosphate + 2-Oxoglutarate <=> 3-(Imidazol-4-yl)-2-oxopropyl phosphate + L-Glutamate (R03243, EC 2.6.1.9). Catalysed by histidinol-phosphate aminotransferase: Shew185_2420.
8. L-Histidinol phosphate <=> L-Histidinol. L-Histidinol phosphate + H2O <=> L-Histidinol + Orthophosphate (R03013, EC 3.1.3.15). Catalysed by imidazoleglycerol-phosphate dehydratase / histidinol-phosphatase: Shew185_2421.
9. L-Histidinol <=> L-Histidinal. L-Histidinol + NAD+ <=> L-Histidinal + NADH + H+ (R03012, EC 1.1.1.23). Catalysed by histidinol dehydrogenase: Shew185_2419.
10. L-Histidinal <=> L-Histidine. L-Histidinal + H2O + NAD+ <=> L-Histidine + NADH + H+ (R01163, EC 1.1.1.23). Catalysed by histidinol dehydrogenase: Shew185_2419.

[Lysine biosynthesis, succinyl-DAP pathway, aspartate => lysine (module M00016, complete in this genome)]
1. L-Aspartate <=> 4-Phospho-L-aspartate. ATP + L-Aspartate <=> ADP + 4-Phospho-L-aspartate (R00480, EC 2.7.2.4). Catalysed by aspartate kinase: Shew185_3123, Shew185_3717; bifunctional aspartokinase / homoserine dehydrogenase 1: Shew185_1271; bifunctional aspartokinase / homoserine dehydrogenase 2: Shew185_0537.
2. 4-Phospho-L-aspartate <=> L-Aspartate 4-semialdehyde. L-Aspartate 4-semialdehyde + Orthophosphate + NADP+ <=> 4-Phospho-L-aspartate + NADPH + H+ (R02291, EC 1.2.1.11). Catalysed by aspartate-semialdehyde dehydrogenase: Shew185_2761.
3. L-Aspartate 4-semialdehyde <=> (2S,4S)-4-Hydroxy-2,3,4,5-tetrahydrodipicolinate. L-Aspartate 4-semialdehyde + Pyruvate <=> (2S,4S)-4-Hydroxy-2,3,4,5-tetrahydrodipicolinate + H2O (R10147, EC 4.3.3.7). Catalysed by 4-hydroxy-tetrahydrodipicolinate synthase: Shew185_2590.
4. (2S,4S)-4-Hydroxy-2,3,4,5-tetrahydrodipicolinate <=> 2,3,4,5-Tetrahydrodipicolinate. 2,3,4,5-Tetrahydrodipicolinate + NAD+ + H2O <=> (2S,4S)-4-Hydroxy-2,3,4,5-tetrahydrodipicolinate + NADH + H+ (R04198, EC 1.17.1.8). Catalysed by 4-hydroxy-tetrahydrodipicolinate reductase: Shew185_3402. Alternatively: 2,3,4,5-Tetrahydrodipicolinate + NADP+ + H2O <=> (2S,4S)-4-Hydroxy-2,3,4,5-tetrahydrodipicolinate + NADPH + H+ (R04199, EC 1.17.1.8). Catalysed by 4-hydroxy-tetrahydrodipicolinate reductase: Shew185_3402.
5. 2,3,4,5-Tetrahydrodipicolinate <=> N-Succinyl-2-L-amino-6-oxoheptanedioate. Succinyl-CoA + 2,3,4,5-Tetrahydrodipicolinate + H2O <=> CoA + N-Succinyl-2-L-amino-6-oxoheptanedioate (R04365, EC 2.3.1.117). Catalysed by 2,3,4,5-tetrahydropyridine-2,6-dicarboxylate N-succinyltransferase: Shew185_1442.
6. N-Succinyl-2-L-amino-6-oxoheptanedioate <=> N-Succinyl-LL-2,6-diaminoheptanedioate. N-Succinyl-LL-2,6-diaminoheptanedioate + 2-Oxoglutarate <=> N-Succinyl-2-L-amino-6-oxoheptanedioate + L-Glutamate (R04475, EC 2.6.1.17). Catalysed by acetylornithine/N-succinyldiaminopimelate aminotransferase: Shew185_3754.
7. N-Succinyl-LL-2,6-diaminoheptanedioate <=> LL-2,6-Diaminoheptanedioate. N-Succinyl-LL-2,6-diaminoheptanedioate + H2O <=> Succinate + LL-2,6-Diaminoheptanedioate (R02734, EC 3.5.1.18). Catalysed by succinyl-diaminopimelate desuccinylase: Shew185_2354.
8. LL-2,6-Diaminoheptanedioate <=> meso-2,6-Diaminoheptanedioate (R02735, EC 5.1.1.7). Catalysed by diaminopimelate epimerase: Shew185_3973.
9. meso-2,6-Diaminoheptanedioate <=> L-Lysine. meso-2,6-Diaminoheptanedioate <=> L-Lysine + CO2 (R00451, EC 4.1.1.20). Catalysed by diaminopimelate decarboxylase: Shew185_3974.

[Methionine biosynthesis, aspartate => homoserine => methionine (module M00017, complete in this genome)]
1. L-Aspartate <=> 4-Phospho-L-aspartate. Reaction R00480 (Shew185_3123, Shew185_3717, Shew185_1271, Shew185_0537), as in step 1 of module M00016.
2. 4-Phospho-L-aspartate <=> L-Aspartate 4-semialdehyde. Reaction R02291 (Shew185_2761), as in step 2 of module M00016.
3. L-Aspartate 4-semialdehyde <=> L-Homoserine. L-Homoserine + NAD+ <=> L-Aspartate 4-semialdehyde + NADH + H+ (R01773, EC 1.1.1.3). Catalysed by bifunctional aspartokinase / homoserine dehydrogenase 1: Shew185_1271; bifunctional aspartokinase / homoserine dehydrogenase 2: Shew185_0537. Alternatively: L-Homoserine + NADP+ <=> L-Aspartate 4-semialdehyde + NADPH + H+ (R01775, EC 1.1.1.3). Catalysed by bifunctional aspartokinase / homoserine dehydrogenase 1: Shew185_1271; bifunctional aspartokinase / homoserine dehydrogenase 2: Shew185_0537.
4. L-Homoserine <=> O-Succinyl-L-homoserine. Succinyl-CoA + L-Homoserine <=> CoA + O-Succinyl-L-homoserine (R01777, EC 2.3.1.46). Catalysed by homoserine O-succinyltransferase/O-acetyltransferase: Shew185_1488.
5. O-Succinyl-L-homoserine <=> L-Cystathionine. O-Succinyl-L-homoserine + L-Cysteine <=> L-Cystathionine + Succinate (R03260, EC 2.5.1.48). Catalysed by cystathionine gamma-synthase: Shew185_0536.
6. From the product of step 3: L-Homoserine <=> O-Phospho-L-homoserine. ATP + L-Homoserine <=> ADP + O-Phospho-L-homoserine (R01771, EC 2.7.1.39). Catalysed by homoserine kinase: Shew185_1272.
7. O-Phospho-L-homoserine <=> L-Cystathionine. Reaction R13363. No gene is listed for this step.
8. L-Cystathionine <=> L-Homocysteine. L-Cystathionine + H2O <=> L-Homocysteine + Ammonia + Pyruvate (R01286, EC 4.4.1.13). Catalysed by cysteine-S-conjugate beta-lyase: Shew185_1825.
9. L-Homocysteine <=> L-Methionine. 5-Methyltetrahydrofolate + L-Homocysteine <=> Tetrahydrofolate + L-Methionine (R00946, EC 2.1.1.13). Catalysed by 5-methyltetrahydrofolate--homocysteine methyltransferase: Shew185_0973. Alternatively: 5-Methyltetrahydropteroyltri-L-glutamate + L-Homocysteine <=> Tetrahydropteroyltri-L-glutamate + L-Methionine (R04405, EC 2.1.1.14). Catalysed by 5-methyltetrahydropteroyltriglutamate--homocysteine methyltransferase: Shew185_3141, Shew185_3640.

[Cobalamin biosynthesis, cobyrinate a,c-diamide => cobalamin (module M00122, complete in this genome)]
1. Cob(II)yrinate a,c diamide <=> Adenosyl cobyrinate a,c diamide. 2 ATP + 2 Cob(II)yrinate a,c diamide + [Reduced NADPH---hemoprotein reductase] <=> 2 Triphosphate + 2 Adenosyl cobyrinate a,c diamide + [Oxidized NADPH---hemoprotein reductase] (R12184, EC 2.5.1.17). Catalysed by cob(I)alamin adenosyltransferase: Shew185_0981.
2. Adenosyl cobyrinate a,c diamide <=> Adenosyl cobyrinate hexaamide. Adenosyl cobyrinate a,c diamide + 4 L-Glutamine + 4 ATP + 4 H2O <=> Adenosyl cobyrinate hexaamide + 4 L-Glutamate + 4 Orthophosphate + 4 ADP (R05225, EC 6.3.5.10). Catalysed by adenosylcobyric acid synthase: Shew185_0980.
3. Adenosyl cobyrinate hexaamide <=> Adenosyl cobinamide. ATP + Adenosyl cobyrinate hexaamide + (R)-1-Aminopropan-2-ol <=> ADP + Orthophosphate + Adenosyl cobinamide (R07302, EC 6.3.1.10). Catalysed by adenosylcobinamide-phosphate synthase: Shew185_1219.
4. Adenosyl cobinamide <=> Adenosyl cobinamide phosphate. Adenosyl cobinamide + ATP <=> Adenosyl cobinamide phosphate + ADP (R05221, EC 2.7.1.156). Catalysed by adenosylcobinamide kinase / adenosylcobinamide-phosphate guanylyltransferase: Shew185_0979. Alternatively: Adenosyl cobinamide + GTP <=> Adenosyl cobinamide phosphate + GDP (R06558, EC 2.7.1.156). Catalysed by adenosylcobinamide kinase / adenosylcobinamide-phosphate guanylyltransferase: Shew185_0979.
  Alternative to steps 3-4: Adenosyl cobyrinate hexaamide <=> Adenosyl cobinamide phosphate. Adenosyl cobyrinate hexaamide + D-1-Aminopropan-2-ol O-phosphate + ATP <=> Adenosyl cobinamide phosphate + ADP + Orthophosphate (R06529, EC 6.3.1.10). Catalysed by adenosylcobinamide-phosphate synthase: Shew185_1219.
5. Adenosyl cobinamide phosphate <=> Adenosine-GDP-cobinamide. Adenosyl cobinamide phosphate + GTP <=> Adenosine-GDP-cobinamide + Diphosphate (R05222, EC 2.7.7.62). Catalysed by adenosylcobinamide kinase / adenosylcobinamide-phosphate guanylyltransferase: Shew185_0979.
6. New starting compound: Dimethylbenzimidazole <=> N1-(5-Phospho-alpha-D-ribosyl)-5,6-dimethylbenzimidazole. Nicotinate D-ribonucleotide + Dimethylbenzimidazole <=> Nicotinate + N1-(5-Phospho-alpha-D-ribosyl)-5,6-dimethylbenzimidazole + H+ (R04148, EC 2.4.2.21). Catalysed by nicotinate-nucleotide--dimethylbenzimidazole phosphoribosyltransferase: Shew185_0977.
7. N1-(5-Phospho-alpha-D-ribosyl)-5,6-dimethylbenzimidazole <=> alpha-Ribazole. N1-(5-Phospho-alpha-D-ribosyl)-5,6-dimethylbenzimidazole + H2O <=> alpha-Ribazole + Orthophosphate (R04594, EC 3.1.3.73). Catalysed by alpha-ribazole phosphatase: Shew185_0974.
8. Adenosine-GDP-cobinamide + alpha-Ribazole <=> Cobamide coenzyme. Cobamide coenzyme + GMP <=> Adenosine-GDP-cobinamide + alpha-Ribazole (R05223, EC 2.7.8.26). Catalysed by adenosylcobinamide-GDP ribazoletransferase: Shew185_0978.

[Riboflavin biosynthesis, plants and bacteria, GTP => riboflavin/FMN/FAD (module M00125, complete in this genome)]
1. GTP <=> 2,5-Diamino-6-(5-phospho-D-ribosylamino)pyrimidin-4(3H)-one. GTP + 4 H2O <=> Formate + 2,5-Diamino-6-(5-phospho-D-ribosylamino)pyrimidin-4(3H)-one + 2 Orthophosphate (R00425, EC 3.5.4.25). Catalysed by GTP cyclohydrolase II: Shew185_1653; 3,4-dihydroxy 2-butanone 4-phosphate synthase / GTP cyclohydrolase II: Shew185_3156.
2. 2,5-Diamino-6-(5-phospho-D-ribosylamino)pyrimidin-4(3H)-one <=> 5-Amino-6-(5'-phosphoribosylamino)uracil. 2,5-Diamino-6-(5-phospho-D-ribosylamino)pyrimidin-4(3H)-one + H2O <=> 5-Amino-6-(5'-phosphoribosylamino)uracil + Ammonia (R03459, EC 3.5.4.26). Catalysed by diaminohydroxyphosphoribosylaminopyrimidine deaminase / 5-amino-6-(5-phosphoribosylamino)uracil reductase: Shew185_3159.
3. 5-Amino-6-(5'-phosphoribosylamino)uracil <=> 5-Amino-6-(5'-phospho-D-ribitylamino)uracil. 5-Amino-6-(5'-phospho-D-ribitylamino)uracil + NADP+ <=> 5-Amino-6-(5'-phosphoribosylamino)uracil + NADPH + H+ (R03458, EC 1.1.1.193). Catalysed by diaminohydroxyphosphoribosylaminopyrimidine deaminase / 5-amino-6-(5-phosphoribosylamino)uracil reductase: Shew185_3159.
4. 5-Amino-6-(5'-phospho-D-ribitylamino)uracil <=> 5-Amino-6-(1-D-ribitylamino)uracil. 5-Amino-6-(5'-phospho-D-ribitylamino)uracil + H2O <=> 5-Amino-6-(1-D-ribitylamino)uracil + Orthophosphate (R07280, EC 3.1.3.104). Catalysed by FMN hydrolase / 5-amino-6-(5-phospho-D-ribitylamino)uracil phosphatase: Shew185_3970.
5. New starting compound: D-Ribulose 5-phosphate <=> L-3,4-Dihydroxybutan-2-one 4-phosphate. D-Ribulose 5-phosphate <=> L-3,4-Dihydroxybutan-2-one 4-phosphate + Formate (R07281, EC 4.1.99.12). Catalysed by 3,4-dihydroxy 2-butanone 4-phosphate synthase: Shew185_0134; 3,4-dihydroxy 2-butanone 4-phosphate synthase / GTP cyclohydrolase II: Shew185_3156.
6. 5-Amino-6-(1-D-ribitylamino)uracil + L-3,4-Dihydroxybutan-2-one 4-phosphate <=> 6,7-Dimethyl-8-(D-ribityl)lumazine. 5-Amino-6-(1-D-ribitylamino)uracil + L-3,4-Dihydroxybutan-2-one 4-phosphate <=> 6,7-Dimethyl-8-(D-ribityl)lumazine + 2 H2O + Orthophosphate (R04457, EC 2.5.1.78). Catalysed by 6,7-dimethyl-8-ribityllumazine synthase: Shew185_3155.
7. 6,7-Dimethyl-8-(D-ribityl)lumazine <=> Riboflavin. 2 6,7-Dimethyl-8-(D-ribityl)lumazine <=> Riboflavin + 5-Amino-6-(1-D-ribitylamino)uracil (R00066, EC 2.5.1.9). Catalysed by riboflavin synthase: Shew185_2225, Shew185_3158.
8. Riboflavin <=> FMN. ATP + Riboflavin <=> ADP + FMN (R00549, EC 2.7.1.26). Catalysed by riboflavin kinase / FMN adenylyltransferase: Shew185_1120.
9. FMN <=> FAD. ATP + FMN <=> Diphosphate + FAD (R00161, EC 2.7.7.2). Catalysed by riboflavin kinase / FMN adenylyltransferase: Shew185_1120.

[Leucine degradation, leucine => acetoacetate + acetyl-CoA (module M00036, complete in this genome)]
1. L-Leucine <=> 4-Methyl-2-oxopentanoate. L-Leucine + 2-Oxoglutarate <=> 4-Methyl-2-oxopentanoate + L-Glutamate (R01090, EC 2.6.1.42). Catalysed by branched-chain amino acid aminotransferase: Shew185_4027.
2. 4-Methyl-2-oxopentanoate + Enzyme N6-(lipoyl)lysine => [Dihydrolipoyllysine-residue (2-methylpropanoyl)transferase] S-(3-methylbutanoyl)dihydrolipoyllysine. 4-Methyl-2-oxopentanoate + Thiamin diphosphate <=> 3-Methyl-1-hydroxybutyl-ThPP + CO2 (R07601, EC 1.2.4.4). Catalysed by 2-oxoisovalerate dehydrogenase E1 component subunit alpha: Shew185_2149; 2-oxoisovalerate dehydrogenase E1 component subunit beta: Shew185_2150. Then: 3-Methyl-1-hydroxybutyl-ThPP + Enzyme N6-(lipoyl)lysine <=> [Dihydrolipoyllysine-residue (2-methylpropanoyl)transferase] S-(3-methylbutanoyl)dihydrolipoyllysine + Thiamin diphosphate (R07602, EC 1.2.4.4). Catalysed by 2-oxoisovalerate dehydrogenase E1 component subunit alpha: Shew185_2149; 2-oxoisovalerate dehydrogenase E1 component subunit beta: Shew185_2150.
3. [Dihydrolipoyllysine-residue (2-methylpropanoyl)transferase] S-(3-methylbutanoyl)dihydrolipoyllysine <=> 3-Methylbutanoyl-CoA + Enzyme N6-(dihydrolipoyl)lysine. 3-Methylbutanoyl-CoA + Enzyme N6-(dihydrolipoyl)lysine <=> CoA + [Dihydrolipoyllysine-residue (2-methylpropanoyl)transferase] S-(3-methylbutanoyl)dihydrolipoyllysine (R04097, EC 2.3.1.168). Catalysed by 2-oxoisovalerate dehydrogenase E2 component (dihydrolipoyl transacylase): Shew185_2151.
4. Enzyme N6-(dihydrolipoyl)lysine <=> Enzyme N6-(lipoyl)lysine. Reaction R07618 (Shew185_3932), as in step 6 of module M00009.
5. From the product of step 3: 3-Methylbutanoyl-CoA <=> 3-Methylcrotonyl-CoA. 3-Methylbutanoyl-CoA + FAD <=> 3-Methylcrotonyl-CoA + FADH2 (R04095, EC 1.3.8.4). Catalysed by isovaleryl-CoA dehydrogenase: Shew185_2846.
6. 3-Methylcrotonyl-CoA <=> 3-Methylglutaconyl-CoA. ATP + 3-Methylcrotonyl-CoA + HCO3- <=> ADP + Orthophosphate + 3-Methylglutaconyl-CoA (R04138, EC 6.4.1.4). Catalysed by 3-methylcrotonyl-CoA carboxylase alpha subunit: Shew185_2849; 3-methylcrotonyl-CoA carboxylase beta subunit: Shew185_2847.
7. 3-Methylglutaconyl-CoA <=> (S)-3-Hydroxy-3-methylglutaryl-CoA. (S)-3-Hydroxy-3-methylglutaryl-CoA <=> 3-Methylglutaconyl-CoA + H2O (R02085, EC 4.2.1.18). Catalysed by methylglutaconyl-CoA hydratase: Shew185_2848.
8. (S)-3-Hydroxy-3-methylglutaryl-CoA <=> Acetoacetate. (S)-3-Hydroxy-3-methylglutaryl-CoA <=> Acetyl-CoA + Acetoacetate (R01360, EC 4.1.3.4). Catalysed by hydroxymethylglutaryl-CoA lyase: Shew185_2850.

[Menaquinone biosynthesis, chorismate (+ polyprenyl-PP) => menaquinol (module M00116, complete in this genome)]
1. Chorismate <=> Isochorismate (R01717, EC 5.4.4.2). Catalysed by menaquinone-specific isochorismate synthase: Shew185_4311.
2. Isochorismate <=> 2-Succinyl-5-enolpyruvyl-6-hydroxy-3-cyclohexene-1-carboxylate. Isochorismate + 2-Oxoglutarate <=> 2-Succinyl-5-enolpyruvyl-6-hydroxy-3-cyclohexene-1-carboxylate + CO2 (R08165, EC 2.2.1.9). Catalysed by 2-succinyl-5-enolpyruvyl-6-hydroxy-3-cyclohexene-1-carboxylate synthase: Shew185_4157.
3. 2-Succinyl-5-enolpyruvyl-6-hydroxy-3-cyclohexene-1-carboxylate <=> (1R,6R)-6-Hydroxy-2-succinylcyclohexa-2,4-diene-1-carboxylate. 2-Succinyl-5-enolpyruvyl-6-hydroxy-3-cyclohexene-1-carboxylate <=> (1R,6R)-6-Hydroxy-2-succinylcyclohexa-2,4-diene-1-carboxylate + Pyruvate (R08166, EC 4.2.99.20). Catalysed by 2-succinyl-6-hydroxy-2,4-cyclohexadiene-1-carboxylate synthase: Shew185_4158.
4. (1R,6R)-6-Hydroxy-2-succinylcyclohexa-2,4-diene-1-carboxylate <=> 2-Succinylbenzoate. 2-Succinylbenzoate + H2O <=> (1R,6R)-6-Hydroxy-2-succinylcyclohexa-2,4-diene-1-carboxylate (R04031, EC 4.2.1.113). Catalysed by o-succinylbenzoate synthase: Shew185_4159.
5. 2-Succinylbenzoate <=> 2-Succinylbenzoyl-CoA. ATP + 2-Succinylbenzoate + CoA <=> AMP + Diphosphate + 2-Succinylbenzoyl-CoA (R04030, EC 6.2.1.26). Catalysed by o-succinylbenzoate---CoA ligase: Shew185_4160.
6. 2-Succinylbenzoyl-CoA <=> 1,4-Dihydroxy-2-naphthoyl-CoA. 2-Succinylbenzoyl-CoA <=> 1,4-Dihydroxy-2-naphthoyl-CoA + H2O (R07263, EC 4.1.3.36). Catalysed by naphthoate synthase: Shew185_4358.
7. 1,4-Dihydroxy-2-naphthoyl-CoA <=> 1,4-Dihydroxy-2-naphthoate. 1,4-Dihydroxy-2-naphthoyl-CoA + H2O <=> 1,4-Dihydroxy-2-naphthoate + CoA (R07262, EC 3.1.2.28). Catalysed by 1,4-dihydroxy-2-naphthoyl-CoA hydrolase: Shew185_3470.
8. 1,4-Dihydroxy-2-naphthoate + all-trans-Polyprenyl diphosphate <=> Demethylmenaquinol. all-trans-Polyprenyl diphosphate + 1,4-Dihydroxy-2-naphthoate <=> Demethylmenaquinol + Diphosphate + CO2 (R10757, EC 2.5.1.74). Catalysed by 1,4-dihydroxy-2-naphthoate polyprenyltransferase: Shew185_2838.
9. Demethylmenaquinol <=> Menaquinol. Demethylmenaquinol + S-Adenosyl-L-methionine <=> Menaquinol + S-Adenosyl-L-homocysteine (R09736, EC 2.1.1.163). Catalysed by demethylmenaquinone methyltransferase / 2-methoxy-6-polyprenyl-1,4-benzoquinol methylase: Shew185_0419.

[Ubiquinone biosynthesis, prokaryotes, chorismate (+ polyprenyl-PP) => ubiquinol (module M00117, complete in this genome)]
1. Chorismate <=> 4-Hydroxybenzoate. 4-Hydroxybenzoate + Pyruvate <=> Chorismate (R01302, EC 4.1.3.40). Catalysed by chorismate lyase: Shew185_0125.
2. 4-Hydroxybenzoate + all-trans-Polyprenyl diphosphate <=> 4-Hydroxy-3-polyprenylbenzoate. all-trans-Polyprenyl diphosphate + 4-Hydroxybenzoate <=> 4-Hydroxy-3-polyprenylbenzoate + Diphosphate (R05000, EC 2.5.1.39). Catalysed by 4-hydroxybenzoate polyprenyltransferase: Shew185_3891.
3. 4-Hydroxy-3-polyprenylbenzoate <=> 2-Polyprenylphenol. 2-Polyprenylphenol + CO2 <=> 4-Hydroxy-3-polyprenylbenzoate (R04985, EC 4.1.1.98). Catalysed by 4-hydroxy-3-polyprenylbenzoate decarboxylase: Shew185_3859; flavin prenyltransferase: Shew185_3591.
4. 2-Polyprenylphenol <=> 2-Polyprenyl-6-hydroxyphenol. 2-Polyprenylphenol + NADPH + H+ + Oxygen <=> 2-Polyprenyl-6-hydroxyphenol + NADP+ + H2O (R08768, EC 1.14.13.240). Catalysed by 2-polyprenylphenol 6-hydroxylase: Shew185_3678.
5. 2-Polyprenyl-6-hydroxyphenol <=> 2-Polyprenyl-6-methoxyphenol. 2-Polyprenyl-6-hydroxyphenol + S-Adenosyl-L-methionine <=> 2-Polyprenyl-6-methoxyphenol + S-Adenosyl-L-homocysteine (R08769, EC 2.1.1.222). Catalysed by 2-polyprenyl-6-hydroxyphenyl methylase / 3-demethylubiquinone-9 3-methyltransferase: Shew185_2288.
6. 2-Polyprenyl-6-methoxyphenol <=> 2-Methoxy-6-all-trans-polyprenyl-1,4-benzoquinol. 2-Polyprenyl-6-methoxyphenol + Oxygen <=> 2-Methoxy-6-all-trans-polyprenyl-1,4-benzoquinol + H2O (R12658, EC 1.14.13.-). Catalysed by 2-octaprenyl-6-methoxyphenol hydroxylase: Shew185_3679.
7. 2-Methoxy-6-all-trans-polyprenyl-1,4-benzoquinol <=> 5-Methoxy-2-methyl-3-(all-trans-polyprenyl)benzene-1,4-diol. S-Adenosyl-L-methionine + 2-Methoxy-6-all-trans-polyprenyl-1,4-benzoquinol <=> S-Adenosyl-L-homocysteine + 5-Methoxy-2-methyl-3-(all-trans-polyprenyl)benzene-1,4-diol (R09737, EC 2.1.1.201). Catalysed by demethylmenaquinone methyltransferase / 2-methoxy-6-polyprenyl-1,4-benzoquinol methylase: Shew185_0419.
8. 5-Methoxy-2-methyl-3-(all-trans-polyprenyl)benzene-1,4-diol <=> 3-Demethylubiquinol. 5-Methoxy-2-methyl-3-(all-trans-polyprenyl)benzene-1,4-diol + Reduced acceptor + Oxygen <=> 3-Demethylubiquinol + Acceptor + H2O (R12067, EC 1.14.99.60). Catalysed by 3-demethoxyubiquinol 3-hydroxylase: Shew185_3301.
9. 3-Demethylubiquinol <=> Ubiquinol. S-Adenosyl-L-methionine + 3-Demethylubiquinol <=> S-Adenosyl-L-homocysteine + Ubiquinol (R12657, EC 2.1.1.64). Catalysed by 2-polyprenyl-6-hydroxyphenyl methylase / 3-demethylubiquinone-9 3-methyltransferase: Shew185_2288.

[Thiamine biosynthesis, prokaryotes, AIR (+ DXP/tyrosine) => TMP/TPP (module M00127, complete in this genome)]
1. Sulfur-carrier protein <=> Adenylyl-[sulfur-carrier protein]. Sulfur-carrier protein + ATP <=> Adenylyl-[sulfur-carrier protein] + Diphosphate (R07459, EC 2.7.7.73). Catalysed by sulfur carrier protein ThiS adenylyltransferase: Shew185_2321.
2. Adenylyl-[sulfur-carrier protein] <=> Thiocarboxy-[sulfur-carrier protein]. [Enzyme]-S-sulfanylcysteine + Adenylyl-[sulfur-carrier protein] + Reduced acceptor <=> AMP + Thiocarboxy-[sulfur-carrier protein] + [Enzyme]-cysteine + Acceptor (R07461, EC 2.8.1.4). Catalysed by tRNA uracil 4-sulfurtransferase: Shew185_1348.
3. New starting compound: L-Tyrosine <=> Iminoglycine. L-Tyrosine + S-Adenosyl-L-methionine + Reduced acceptor <=> Iminoglycine + 4-Cresol + 5'-Deoxyadenosine + L-Methionine + Acceptor (R10246, EC 4.1.99.19). Catalysed by 2-iminoacetate synthase: Shew185_2318.
4. 1-Deoxy-D-xylulose 5-phosphate + Iminoglycine + Thiocarboxy-[sulfur-carrier protein] <=> 2-[(2R,5Z)-2-Carboxy-4-methylthiazol-5(2H)-ylidene]ethyl phosphate. 1-Deoxy-D-xylulose 5-phosphate + Iminoglycine + Thiocarboxy-[sulfur-carrier protein] <=> 2-[(2R,5Z)-2-Carboxy-4-methylthiazol-5(2H)-ylidene]ethyl phosphate + Sulfur-carrier protein + 2 H2O (R10247, EC 2.8.1.10). Catalysed by thiazole synthase: Shew185_2319.
5. 2-[(2R,5Z)-2-Carboxy-4-methylthiazol-5(2H)-ylidene]ethyl phosphate <=> 2-(2-Carboxy-4-methylthiazol-5-yl)ethyl phosphate. Reaction R09977. No gene is listed for this step.
6. New starting compound: Aminoimidazole ribotide <=> 4-Amino-2-methyl-5-(phosphooxymethyl)pyrimidine. Aminoimidazole ribotide + S-Adenosyl-L-methionine <=> 4-Amino-2-methyl-5-(phosphooxymethyl)pyrimidine + 5'-Deoxyadenosine + L-Methionine + Formate + CO (R03472, EC 4.1.99.17). Catalysed by phosphomethylpyrimidine synthase: Shew185_2323.
7. 4-Amino-2-methyl-5-(phosphooxymethyl)pyrimidine <=> 4-Amino-5-hydroxymethyl-2-methylpyrimidine diphosphate. ATP + 4-Amino-2-methyl-5-(phosphooxymethyl)pyrimidine <=> ADP + 4-Amino-5-hydroxymethyl-2-methylpyrimidine diphosphate (R04509, EC 2.7.4.7). Catalysed by hydroxymethylpyrimidine kinase / phosphomethylpyrimidine kinase / thiamine-phosphate diphosphorylase: Shew185_2322.
8. 4-Amino-5-hydroxymethyl-2-methylpyrimidine diphosphate + 2-(2-Carboxy-4-methylthiazol-5-yl)ethyl phosphate <=> Thiamin monophosphate. 4-Amino-5-hydroxymethyl-2-methylpyrimidine diphosphate + 2-(2-Carboxy-4-methylthiazol-5-yl)ethyl phosphate <=> Thiamin monophosphate + Diphosphate + CO2 (R10712, EC 2.5.1.3). Catalysed by hydroxymethylpyrimidine kinase / phosphomethylpyrimidine kinase / thiamine-phosphate diphosphorylase: Shew185_2322.
9. Thiamin monophosphate <=> Thiamin diphosphate. ATP + Thiamin monophosphate <=> ADP + Thiamin diphosphate (R00617, EC 2.7.4.16). Catalysed by thiamine-monophosphate kinase: Shew185_3153.

[Deoxyribonucleotide biosynthesis, ADP/GDP/CDP/UDP => dATP/dGTP/dCTP/dUTP (module M00053, complete in this genome)]
1. ADP <=> dADP. dADP + Thioredoxin disulfide + H2O <=> Thioredoxin + ADP (R02017, EC 1.17.4.1). Catalysed by ribonucleoside-diphosphate reductase alpha chain: Shew185_2290; ribonucleoside-diphosphate reductase beta chain: Shew185_2291.
2. dADP <=> dATP. ATP + dADP <=> ADP + dATP (R01137, EC 2.7.4.6). Catalysed by nucleoside-diphosphate kinase: Shew185_2377.
